Edwardsiella_ictaluri_Metacyc (JunGeng/Microbiota-D3): L-serine biosynthesis I
Organism: Edwardsiella ictaluri
3 reactions and 5 genes.

1. 3-phospho-L-serine phosphatase;3-phosphoserine phosphatase;L-3-phosphoserine phosphatase, EC 3.1.3.3
   3-phospho-L-serine + H2O -> phosphate + L-serine  (system)
   Genes: serB or phoA or aphA

2. phosphoserine transaminase;phosphoserine aminotransferase;3-phosphoserine aminotransferase, EC 2.6.1.52
   2-oxoglutarate + 3-phospho-L-serine <-> 3-phosphooxypyruvate + L-glutamate  (system)
   Genes: serC

3. D-3-phosphoglycerate dehydrogenase, EC 1.1.1.95
   3-phospho-D-glycerate + NAD+ <-> 3-phosphooxypyruvate + NADH + H+  (system)
   Genes: serA